Transport, periplasmatic in Escherichia coli KTE3 (part 5 of 6)
Subsystem of AGORA2 Escherichia coli KTE3, a genome-scale metabolic model of Escherichia coli KTE3, version 2.01. It holds 1136 reactions.

reaction | equation | compartment | EC | gene rule | PMID
MQN7tepp: Menaquinone 7 secretion, periplasmatic | Menaquinone 7 [cytosol] -> Menaquinone 7 [periplasm] | several | - | - | -
MQN7tex: Menaquinone 7 diffusion extracellular to periplasm | Menaquinone 7 [extracellular space] <-> Menaquinone 7 [periplasm] | several | - | - | -
MRPHN_3GLCtex: Morphine 3-Glucuronide diffusion extracellular to periplasm | Morphine 3-Glucuronide [extracellular space] <-> Morphine 3-Glucuronide [periplasm] | several | - | - | -
MRPHN_3GLCt2pp: Glucuronate transport in via proton symport Morphine 3-Glucuronide, periplasmatic | proton [periplasm] + Morphine 3-Glucuronide [periplasm] -> proton [cytosol] + Morphine 3-Glucuronide [cytosol] | several | - | - | -
MRPHN_6GLCtex: Morphine 6-Glucuronide diffusion extracellular to periplasm | Morphine 6-Glucuronide [extracellular space] <-> Morphine 6-Glucuronide [periplasm] | several | - | - | -
MRPHN_6GLCt2pp: Glucuronate transport in via proton symport Morphine 6-Glucuronide, periplasmatic | proton [periplasm] + Morphine 6-Glucuronide [periplasm] -> proton [cytosol] + Morphine 6-Glucuronide [cytosol] | several | - | - | -
MRPHNtepp: beta-glucuronidase reaction product export Morphine, periplasmatic | Morphine [cytosol] -> Morphine [periplasm] | several | - | - | -
MRPHNtex: Morphine diffusion extracellular to periplasm | Morphine [extracellular space] <-> Morphine [periplasm] | several | - | - | -
MSO3tex: methanesulfonate diffusion extracellular to periplasm | methanesulfonate [extracellular space] <-> methanesulfonate [periplasm] | several | - | - | -
MSO3abcpp: methanesulfonate transport via ABC system (periplasm), periplasmatic | ATP [cytosol] + Water [cytosol] + methanesulfonate [periplasm] -> ADP [cytosol] + proton [cytosol] + methanesulfonate [cytosol] + hydrogenphosphate [cytosol] | several | - | - | -
MTHFTepp: Transport of Thf, Extracellular , periplasmatic | 5-Methyltetrahydrofolate [cytosol] -> 5-Methyltetrahydrofolate [periplasm] | several | - | - | -
MTZ_GLCtex: Metronidazole Beta-D-Glucuronide diffusion extracellular to periplasm | Metronidazole Beta-D-Glucuronide [extracellular space] <-> Metronidazole Beta-D-Glucuronide [periplasm] | several | - | - | -
MTZ_GLCt2pp: Glucuronate transport in via proton symport Metronidazole Beta-D-Glucuronide, periplasmatic | proton [periplasm] + Metronidazole Beta-D-Glucuronide [periplasm] -> proton [cytosol] + Metronidazole Beta-D-Glucuronide [cytosol] | several | - | - | -
MTZtepp: beta-glucuronidase reaction product export Metronidazole, periplasmatic | Metronidazole [cytosol] -> Metronidazole [periplasm] | several | - | - | -
MTZtex: Metronidazole diffusion extracellular to periplasm | Metronidazole [extracellular space] <-> Metronidazole [periplasm] | several | - | - | -
NA1tex: Sodium diffusion extracellular to periplasm | Sodium [extracellular space] <-> Sodium [periplasm] | several | - | - | -
NACt2rpp: Nicotinic acid transport by proton symport reversible, periplasmatic | proton [cytosol] + Nicotinate [cytosol] <-> proton [periplasm] + Nicotinate [periplasm] | several | - | - | -
NACtex: Nicotinate diffusion extracellular to periplasm | Nicotinate [extracellular space] <-> Nicotinate [periplasm] | several | - | - | -
NAt3_1pp: Sodium Proton Antiporter (H:Na Is 1:1), periplasmatic | proton [periplasm] + Sodium [cytosol] <-> proton [cytosol] + Sodium [periplasm] | several | - | - | -
NCAMt2rpp: Nicotinamide transport by proton symport reversible, periplasmatic | proton [cytosol] + Nicotinamide [cytosol] <-> proton [periplasm] + Nicotinamide [periplasm] | several | - | - | -
NCAMtex: Nicotinamide diffusion extracellular to periplasm | Nicotinamide [extracellular space] <-> Nicotinamide [periplasm] | several | - | - | -
NH4tbpp: Transport of Ammonium ion, periplasmatic | Ammonium [periplasm] <-> Ammonium [cytosol] | several | - | - | -
NH4tex: Ammonium diffusion extracellular to periplasm | Ammonium [extracellular space] <-> Ammonium [periplasm] | several | - | - | -
NMNtex: NMN diffusion extracellular to periplasm | NMN [extracellular space] <-> NMN [periplasm] | several | - | - | -
NMNPpp: NMN permease, periplasmatic | NMN [periplasm] -> NMN [cytosol] | several | - | - | -
NO2tex: Nitrite diffusion extracellular to periplasm | Nitrite [extracellular space] <-> Nitrite [periplasm] | several | - | - | -
NO2t2pp: nitrite transport in via proton symport, irreversible, periplasmatic | proton [periplasm] + Nitrite [periplasm] -> proton [cytosol] + Nitrite [cytosol] | several | - | - | -
NO3t7pp: nitrate transport in via nitrite antiport, periplasmatic | Nitrite [cytosol] + Nitrate [periplasm] -> Nitrite [periplasm] + Nitrate [cytosol] | several | - | - | -
NO3tex: Nitrate diffusion extracellular to periplasm | Nitrate [extracellular space] <-> Nitrate [periplasm] | several | - | - | -
NO3abcpp: nitrate transport via ABC system, periplasmatic | ATP [cytosol] + Water [cytosol] + Nitrate [periplasm] -> ADP [cytosol] + proton [cytosol] + Nitrate [cytosol] + hydrogenphosphate [cytosol] | several | 3.6.3.26 | - | -
NO3t2pp: nitrate transport in via proton symport, periplasmatic | proton [periplasm] + Nitrate [periplasm] -> proton [cytosol] + Nitrate [cytosol] | several | - | - | -
NSLDP_M5_GLCtex: Nisoldipine (M5) Glucuronide diffusion extracellular to periplasm | Nisoldipine (M5) Glucuronide [extracellular space] <-> Nisoldipine (M5) Glucuronide [periplasm] | several | - | - | -
NSLDP_M5_GLCt2pp: Glucuronate transport in via proton symport Nisoldipine (M5) Glucuronide, periplasmatic | proton [periplasm] + Nisoldipine (M5) Glucuronide [periplasm] -> proton [cytosol] + Nisoldipine (M5) Glucuronide [cytosol] | several | - | - | -
NSLDP_M5tepp: beta-glucuronidase reaction product export Nisoldipine (M5), periplasmatic | Nisoldipine (M5) [cytosol] -> Nisoldipine (M5) [periplasm] | several | - | - | -
NSLDP_M5tex: Nisoldipine (M5) diffusion extracellular to periplasm | Nisoldipine (M5) [extracellular space] <-> Nisoldipine (M5) [periplasm] | several | - | - | -
NVERP_GLCtex: Norverapamil Glucuronide diffusion extracellular to periplasm | Norverapamil Glucuronide [extracellular space] <-> Norverapamil Glucuronide [periplasm] | several | - | - | -
NVERP_GLCt2pp: Glucuronate transport in via proton symport Norverapamil Glucuronide, periplasmatic | proton [periplasm] + Norverapamil Glucuronide [periplasm] -> proton [cytosol] + Norverapamil Glucuronide [cytosol] | several | - | - | -
NVERPtex: Norverapamil diffusion extracellular to periplasm | Norverapamil [extracellular space] <-> Norverapamil [periplasm] | several | - | - | -
N_OH_PHTN_GLCtex: N-Hydroxylated Phenacetin Glucuronide diffusion extracellular to periplasm | N-Hydroxylated Phenacetin Glucuronide [extracellular space] <-> N-Hydroxylated Phenacetin Glucuronide [periplasm] | several | - | - | -
N_OH_PHTN_GLCt2pp: Glucuronate transport in via proton symport N-Hydroxylated Phenacetin Glucuronide, periplasmatic | N-Hydroxylated Phenacetin Glucuronide [periplasm] + proton [periplasm] -> N-Hydroxylated Phenacetin Glucuronide [cytosol] + proton [cytosol] | several | - | - | -
N_OH_PHTNtepp: beta-glucuronidase reaction product export N-Hydroxylated Phenacetin, periplasmatic | N-Hydroxylated Phenacetin [cytosol] -> N-Hydroxylated Phenacetin [periplasm] | several | - | - | -
N_OH_PHTNtex: N-Hydroxylated Phenacetin diffusion extracellular to periplasm | N-Hydroxylated Phenacetin [extracellular space] <-> N-Hydroxylated Phenacetin [periplasm] | several | - | - | -
O2t5ipp: O2 transport in via diffusion, periplasmatic | O2 [periplasm] -> O2 [cytosol] | several | - | - | -
O2tex: O2 diffusion extracellular to periplasm | O2 [extracellular space] <-> O2 [periplasm] | several | - | - | -
OCDCAtex: octadecanoate (n-C18:0) diffusion extracellular to periplasm | octadecanoate (n-C18:0) [extracellular space] <-> octadecanoate (n-C18:0) [periplasm] | several | - | - | -
OCDCAt2pp: Octadecanoate transport via proton symport, periplasmatic | proton [periplasm] + octadecanoate (n-C18:0) [periplasm] -> proton [cytosol] + octadecanoate (n-C18:0) [cytosol] | several | - | - | -
ODSM_EGLTMN_GLCtex: O-Desmethylepigalantamine Glucuronide diffusion extracellular to periplasm | O-Desmethylepigalantamine Glucuronide [extracellular space] <-> O-Desmethylepigalantamine Glucuronide [periplasm] | several | - | - | -
ODSM_EGLTMN_GLCt2pp: Glucuronate transport in via proton symport O-Desmethylepigalantamine Glucuronide, periplasmatic | proton [periplasm] + O-Desmethylepigalantamine Glucuronide [periplasm] -> proton [cytosol] + O-Desmethylepigalantamine Glucuronide [cytosol] | several | - | - | -
ODSM_EGLTMNtepp: beta-glucuronidase reaction product export O-Desmethylepigalantamine, periplasmatic | O-Desmethylepigalantamine [cytosol] -> O-Desmethylepigalantamine [periplasm] | several | - | - | -
ODSM_EGLTMNtex: O-Desmethylepigalantamine diffusion extracellular to periplasm | O-Desmethylepigalantamine [extracellular space] <-> O-Desmethylepigalantamine [periplasm] | several | - | - | -
ODSM_GLTMN_GLCtex: O-Desmethylgalantamine Glucuronide diffusion extracellular to periplasm | O-Desmethylgalantamine Glucuronide [extracellular space] <-> O-Desmethylgalantamine Glucuronide [periplasm] | several | - | - | -
ODSM_GLTMN_GLCt2pp: Glucuronate transport in via proton symport O-Desmethylgalantamine Glucuronide, periplasmatic | proton [periplasm] + O-Desmethylgalantamine Glucuronide [periplasm] -> proton [cytosol] + O-Desmethylgalantamine Glucuronide [cytosol] | several | - | - | -
ODSM_GLTMNtepp: beta-glucuronidase reaction product export O-Desmethylgalantamine, periplasmatic | O-Desmethylgalantamine [cytosol] -> O-Desmethylgalantamine [periplasm] | several | - | - | -
ODSM_GLTMNtex: O-Desmethylgalantamine diffusion extracellular to periplasm | O-Desmethylgalantamine [extracellular space] <-> O-Desmethylgalantamine [periplasm] | several | - | - | -
OH_ETR_GLCtex: Etravarine Monohydroxylated Glucuronide (M7) diffusion extracellular to periplasm | Etravarine Monohydroxylated Glucuronide (M7) [extracellular space] <-> Etravarine Monohydroxylated Glucuronide (M7) [periplasm] | several | - | - | -
OH_ETR_GLCt2pp: Glucuronate transport in via proton symport Etravarine Monohydroxylated Glucuronide (M7), periplasmatic | proton [periplasm] + Etravarine Monohydroxylated Glucuronide (M7) [periplasm] -> proton [cytosol] + Etravarine Monohydroxylated Glucuronide (M7) [cytosol] | several | - | - | -
OH_ETRtepp: beta-glucuronidase reaction product export Etravarine Monohydroxylated (M1  M2  M3), periplasmatic | Etravarine Monohydroxylated (M1, M2, M3) [cytosol] -> Etravarine Monohydroxylated (M1, M2, M3) [periplasm] | several | - | - | -
OH_ETRtex: Etravarine Monohydroxylated (M1, M2, M3) diffusion extracellular to periplasm | Etravarine Monohydroxylated (M1, M2, M3) [extracellular space] <-> Etravarine Monohydroxylated (M1, M2, M3) [periplasm] | several | - | - | -
OH_PBL_GLCtex: Phenobarbital O-Glucuronide diffusion extracellular to periplasm | Phenobarbital O-Glucuronide [extracellular space] <-> Phenobarbital O-Glucuronide [periplasm] | several | - | - | -
OH_PBL_GLCt2pp: Glucuronate transport in via proton symport Phenobarbital O-Glucuronide, periplasmatic | proton [periplasm] + Phenobarbital O-Glucuronide [periplasm] -> proton [cytosol] + Phenobarbital O-Glucuronide [cytosol] | several | - | - | -
OH_PBLtepp: beta-glucuronidase reaction product export P-Hydroxyphenobarbital, periplasmatic | P-Hydroxyphenobarbital [cytosol] -> P-Hydroxyphenobarbital [periplasm] | several | - | - | -
OH_PBLtex: P-Hydroxyphenobarbital diffusion extracellular to periplasm | P-Hydroxyphenobarbital [extracellular space] <-> P-Hydroxyphenobarbital [periplasm] | several | - | - | -
OXAtepp: Oxalate secretion by diffusion, periplasmatic | oxalate(2-) [cytosol] -> oxalate(2-) [periplasm] | several | - | - | -
OXAtex: oxalate(2-) diffusion extracellular to periplasm | oxalate(2-) [extracellular space] <-> oxalate(2-) [periplasm] | several | - | - | -
PACtex: phenylacetate diffusion extracellular to periplasm | phenylacetate [extracellular space] <-> phenylacetate [periplasm] | several | - | - | -
PACt2rpp: phenylacetate transport in via proton symporter, periplasmatic | proton [periplasm] + phenylacetate [periplasm] <-> proton [cytosol] + phenylacetate [cytosol] | several | - | - | -
PBtex: Lead diffusion extracellular to periplasm | Lead [extracellular space] <-> Lead [periplasm] | several | - | - | -
PBtpp: Lead (Pb+2) ABC transporter, periplasmatic | ATP [cytosol] + Water [cytosol] + Lead [cytosol] -> ADP [cytosol] + proton [cytosol] + Lead [periplasm] + hydrogenphosphate [cytosol] | several | - | - | -
PCRESOLtex: p-Cresol diffusion extracellular to periplasm | p-Cresol [extracellular space] <-> p-Cresol [periplasm] | several | - | - | -
PCRESOLt2rpp: p-cresol transport via proton symport, periplasmatic | proton [periplasm] + p-Cresol [periplasm] <-> proton [cytosol] + p-Cresol [cytosol] | several | - | - | -
PHEMEtex: Protoheme diffusion extracellular to periplasm | Protoheme [extracellular space] <-> Protoheme [periplasm] | several | - | - | -
HEMEtipp: Heme transport via ABC system, periplasmatic | ATP [cytosol] + Water [cytosol] + Protoheme [periplasm] -> ADP [cytosol] + proton [cytosol] + Protoheme [cytosol] + hydrogenphosphate [cytosol] | several | - | - | -
PHE_Ltex: L-phenylalanine diffusion extracellular to periplasm | L-phenylalanine [extracellular space] <-> L-phenylalanine [periplasm] | several | - | - | -
PHEt2pp: L-phenylalanine transport via proton symport, periplasmatic | proton [periplasm] + L-phenylalanine [periplasm] -> proton [cytosol] + L-phenylalanine [cytosol] | several | - | - | -
PHEtecpp: Transport of L-Phenylalanine  via Diffusion, periplasmatic | L-phenylalanine [periplasm] <-> L-phenylalanine [cytosol] | several | - | - | -
PHPPA_GLCtex: 3-(3-Hydroxyphenyl)Propionate Glucuronide diffusion extracellular to periplasm | 3-(3-Hydroxyphenyl)Propionate Glucuronide [extracellular space] <-> 3-(3-Hydroxyphenyl)Propionate Glucuronide [periplasm] | several | - | - | -
PHPPA_GLCt2pp: Glucuronate transport in via proton symport 3-(3-Hydroxyphenyl)Propionate Glucuronide, periplasmatic | proton [periplasm] + 3-(3-Hydroxyphenyl)Propionate Glucuronide [periplasm] -> proton [cytosol] + 3-(3-Hydroxyphenyl)Propionate Glucuronide [cytosol] | several | - | - | -
PHPPAtepp: beta-glucuronidase reaction product export 3-(3-hydroxyphenyl)propionate, periplasmatic | p-hydroxyphenylpropionic acid [cytosol] -> p-hydroxyphenylpropionic acid [periplasm] | several | - | - | -
PHPPAtex: p-hydroxyphenylpropionic acid diffusion extracellular to periplasm | p-hydroxyphenylpropionic acid [extracellular space] <-> p-hydroxyphenylpropionic acid [periplasm] | several | - | - | -
PHTN_GLCtex: Phenacetin Glucuronide diffusion extracellular to periplasm | Phenacetin Glucuronide [extracellular space] <-> Phenacetin Glucuronide [periplasm] | several | - | - | -
PHTN_GLCt2pp: Glucuronate transport in via proton symport Phenacetin Glucuronide, periplasmatic | proton [periplasm] + Phenacetin Glucuronide [periplasm] -> proton [cytosol] + Phenacetin Glucuronide [cytosol] | several | - | - | -
PIMEtex: Pimelate diffusion extracellular to periplasm | Pimelate [extracellular space] <-> Pimelate [periplasm] | several | - | - | -
PIMEtrpp: pimelate transport via diffusion, reversible, periplasmatic | Pimelate [periplasm] <-> Pimelate [cytosol] | several | - | - | -
PIabcpp: phosphate transport via ABC system, periplasmatic | ATP [cytosol] + Water [cytosol] + hydrogenphosphate [periplasm] -> ADP [cytosol] + proton [cytosol] + 2 hydrogenphosphate [cytosol] | several | - | - | -
PIt6bipp: PIt6b irreversible, periplasmatic | proton [periplasm] + hydrogenphosphate [periplasm] -> proton [cytosol] + hydrogenphosphate [cytosol] | several | - | - | -
PIt7irpp: PIt7ir, periplasmatic | 3 Sodium [periplasm] + hydrogenphosphate [periplasm] -> 3 Sodium [cytosol] + hydrogenphosphate [cytosol] | several | - | - | -
PItex: hydrogenphosphate diffusion extracellular to periplasm | hydrogenphosphate [extracellular space] <-> hydrogenphosphate [periplasm] | several | - | - | -
PNTO_Rtex: (R)-Pantothenate diffusion extracellular to periplasm | (R)-Pantothenate [extracellular space] <-> (R)-Pantothenate [periplasm] | several | - | - | -
PNTOt4pp: Pantothenate sodium symporter, periplasmatic | Sodium [periplasm] + (R)-Pantothenate [periplasm] -> Sodium [cytosol] + (R)-Pantothenate [cytosol] | several | - | - | -
PPAt2rpp: Propionate transport via proton symport reversible, periplasmatic | proton [cytosol] + Propionate [cytosol] <-> proton [periplasm] + Propionate [periplasm] | several | - | - | -
PPAtex: propionate diffusion extracellular to periplasm | Propionate [extracellular space] <-> Propionate [periplasm] | several | - | - | -
PPItepp: Diphosphate exporter, periplasmatic | Diphosphate [cytosol] -> Diphosphate [periplasm] | several | - | - | -
PPItex: Diphosphate diffusion extracellular to periplasm | Diphosphate [extracellular space] <-> Diphosphate [periplasm] | several | - | - | -
PPPNtex: Phenylpropanoate diffusion extracellular to periplasm | Phenylpropanoate [extracellular space] <-> Phenylpropanoate [periplasm] | several | - | - | -
PPPNt2rpp: 3-phenylpropionate transport via proton symport, reversible, periplasmatic | proton [periplasm] + Phenylpropanoate [periplasm] <-> proton [cytosol] + Phenylpropanoate [cytosol] | several | - | - | -
PROB_GLCtex: Probenecid Acyl Beta-D-Glucuronide diffusion extracellular to periplasm | Probenecid Acyl Beta-D-Glucuronide [extracellular space] <-> Probenecid Acyl Beta-D-Glucuronide [periplasm] | several | - | - | -
PROB_GLCt2pp: Glucuronate transport in via proton symport Probenecid Acyl Beta-D-Glucuronide, periplasmatic | proton [periplasm] + Probenecid Acyl Beta-D-Glucuronide [periplasm] -> proton [cytosol] + Probenecid Acyl Beta-D-Glucuronide [cytosol] | several | - | - | -
PROBtepp: beta-glucuronidase reaction product export Probenecid, periplasmatic | Probenecid [cytosol] -> Probenecid [periplasm] | several | - | - | -
PROBtex: Probenecid diffusion extracellular to periplasm | Probenecid [extracellular space] <-> Probenecid [periplasm] | several | - | - | -
PRONT_GLCtex: Prontosil Glucuronide diffusion extracellular to periplasm | Prontosil Glucuronide [extracellular space] <-> Prontosil Glucuronide [periplasm] | several | - | - | -
PRONT_GLCt2pp: Glucuronate transport in via proton symport Prontosil Glucuronide, periplasmatic | proton [periplasm] + Prontosil Glucuronide [periplasm] -> proton [cytosol] + Prontosil Glucuronide [cytosol] | several | - | - | -
PRONTtepp: beta-glucuronidase reaction product export Prontosil, periplasmatic | Prontosil [cytosol] -> Prontosil [periplasm] | several | - | - | -
PRONTtex: Prontosil diffusion extracellular to periplasm | Prontosil [extracellular space] <-> Prontosil [periplasm] | several | - | - | -
PROPL_GLCtex: Propranolol Glucuronide diffusion extracellular to periplasm | Propranolol Glucuronide [extracellular space] <-> Propranolol Glucuronide [periplasm] | several | - | - | -
PROPL_GLCt2pp: Glucuronate transport in via proton symport Propranolol Glucuronide, periplasmatic | proton [periplasm] + Propranolol Glucuronide [periplasm] -> proton [cytosol] + Propranolol Glucuronide [cytosol] | several | - | - | -
PROPLtepp: beta-glucuronidase reaction product export Propranolol, periplasmatic | Propranolol [cytosol] -> Propranolol [periplasm] | several | - | - | -
PROPLtex: Propranolol diffusion extracellular to periplasm | Propranolol [extracellular space] <-> Propranolol [periplasm] | several | - | - | -
PRO_Ltex: L-proline diffusion extracellular to periplasm | L-proline [extracellular space] <-> L-proline [periplasm] | several | - | - | -
PROPAT4tepp: Transport of Proline via Pat4, periplasmatic | L-proline [periplasm] <-> L-proline [cytosol] | several | - | - | -
PROabcpp: L-proline transport via ABC system, periplasmatic | ATP [cytosol] + Water [cytosol] + L-proline [periplasm] -> ADP [cytosol] + proton [cytosol] + hydrogenphosphate [cytosol] + L-proline [cytosol] | several | - | - | -
PROt2pp: L proline transport in via proton symport, periplasmatic | proton [periplasm] + L-proline [periplasm] -> proton [cytosol] + L-proline [cytosol] | several | - | - | -
PROt4pp: Na+/Proline-L Symporter, periplasmatic | Sodium [periplasm] + L-proline [periplasm] -> Sodium [cytosol] + L-proline [cytosol] | several | - | - | -
PRX_MII_GLCtex: Paroxetine Mii Glucuronide diffusion extracellular to periplasm | Paroxetine Mii Glucuronide [extracellular space] <-> Paroxetine Mii Glucuronide [periplasm] | several | - | - | -
PRX_MII_GLCt2pp: Glucuronate transport in via proton symport Paroxetine Mii Glucuronide, periplasmatic | proton [periplasm] + Paroxetine Mii Glucuronide [periplasm] -> proton [cytosol] + Paroxetine Mii Glucuronide [cytosol] | several | - | - | -
PRX_MIItepp: beta-glucuronidase reaction product export Paroxetine Mii, periplasmatic | Paroxetine Mii [cytosol] -> Paroxetine Mii [periplasm] | several | - | - | -
PRX_MIItex: Paroxetine Mii diffusion extracellular to periplasm | Paroxetine Mii [extracellular space] <-> Paroxetine Mii [periplasm] | several | - | - | -
PRX_MI_GLCtex: Paroxetine Mi Glucuronide diffusion extracellular to periplasm | Paroxetine Mi Glucuronide [extracellular space] <-> Paroxetine Mi Glucuronide [periplasm] | several | - | - | -
PRX_MI_GLCt2pp: Glucuronate transport in via proton symport Paroxetine Mi Glucuronide, periplasmatic | proton [periplasm] + Paroxetine Mi Glucuronide [periplasm] -> proton [cytosol] + Paroxetine Mi Glucuronide [cytosol] | several | - | - | -
PRX_MItepp: beta-glucuronidase reaction product export Paroxetine Mi, periplasmatic | Paroxetine Mi [cytosol] -> Paroxetine Mi [periplasm] | several | - | - | -
PRX_MItex: Paroxetine Mi diffusion extracellular to periplasm | Paroxetine Mi [extracellular space] <-> Paroxetine Mi [periplasm] | several | - | - | -
PTVSTGLUCtex: pitavastatin-glucuronide diffusion extracellular to periplasm | pitavastatin-glucuronide [extracellular space] <-> pitavastatin-glucuronide [periplasm] | several | - | - | -
PTVSTGLUCt2pp: Glucuronate transport in via proton symport pitavastatin-glucuronide, periplasmatic | proton [periplasm] + pitavastatin-glucuronide [periplasm] -> proton [cytosol] + pitavastatin-glucuronide [cytosol] | several | - | - | -
PTVSTtepp: beta-glucuronidase reaction product export pitavastatin, periplasmatic | pitavastatin [cytosol] -> pitavastatin [periplasm] | several | - | - | -
PTVSTtex: pitavastatin diffusion extracellular to periplasm | pitavastatin [extracellular space] <-> pitavastatin [periplasm] | several | - | - | -
PVSGLUCtex: pravastatin glucuronide diffusion extracellular to periplasm | pravastatin glucuronide [extracellular space] <-> pravastatin glucuronide [periplasm] | several | - | - | -
PVSGLUCt2pp: Glucuronate transport in via proton symport pravastatin glucuronide, periplasmatic | proton [periplasm] + pravastatin glucuronide [periplasm] -> proton [cytosol] + pravastatin glucuronide [cytosol] | several | - | - | -
PVStepp: beta-glucuronidase reaction product export pravastatin, periplasmatic | pravastatin [cytosol] -> pravastatin [periplasm] | several | - | - | -
PVStex: pravastatin diffusion extracellular to periplasm | pravastatin [extracellular space] <-> pravastatin [periplasm] | several | - | - | -
PYDAMtex: Pyridoxamine diffusion extracellular to periplasm | Pyridoxamine [extracellular space] <-> Pyridoxamine [periplasm] | several | - | - | -
PYDAMabcpp: Pyridoxamine transport via ECF transporter, periplasmatic | ATP [cytosol] + Water [cytosol] + Pyridoxamine [periplasm] -> ADP [cytosol] + proton [cytosol] + hydrogenphosphate [cytosol] + Pyridoxamine [cytosol] | several | - | - | -
PYDXNtex: Pyridoxine diffusion extracellular to periplasm | Pyridoxine [extracellular space] <-> Pyridoxine [periplasm] | several | - | - | -
PYDXNabcpp: Pyridoxine transport via ECF transporter, periplasmatic | ATP [cytosol] + Water [cytosol] + Pyridoxine [periplasm] -> ADP [cytosol] + proton [cytosol] + hydrogenphosphate [cytosol] + Pyridoxine [cytosol] | several | - | - | -
PYDXtex: Pyridoxal diffusion extracellular to periplasm | Pyridoxal [extracellular space] <-> Pyridoxal [periplasm] | several | - | - | -
PYDXabcpp: Pyridoxal transport via ECF transporter, periplasmatic | ATP [cytosol] + Water [cytosol] + Pyridoxal [periplasm] -> ADP [cytosol] + proton [cytosol] + hydrogenphosphate [cytosol] + Pyridoxal [cytosol] | several | - | - | -
R406_GLCtex: Lactam N-Glucuronide Of R406 diffusion extracellular to periplasm | Lactam N-Glucuronide Of R406 [extracellular space] <-> Lactam N-Glucuronide Of R406 [periplasm] | several | - | - | -
R406_GLCt2pp: Glucuronate transport in via proton symport Lactam N-Glucuronide Of R406, periplasmatic | proton [periplasm] + Lactam N-Glucuronide Of R406 [periplasm] -> proton [cytosol] + Lactam N-Glucuronide Of R406 [cytosol] | several | - | - | -
R406tepp: beta-glucuronidase reaction product export R406, periplasmatic | R406 [cytosol] -> R406 [periplasm] | several | - | - | -
R406tex: R406 diffusion extracellular to periplasm | R406 [extracellular space] <-> R406 [periplasm] | several | - | - | -
R529_GLCtex: Glucuronide R529 diffusion extracellular to periplasm | Glucuronide R529 [extracellular space] <-> Glucuronide R529 [periplasm] | several | - | - | -
R529_GLCt2pp: Glucuronate transport in via proton symport Glucuronide R529, periplasmatic | proton [periplasm] + Glucuronide R529 [periplasm] -> proton [cytosol] + Glucuronide R529 [cytosol] | several | - | - | -
R529tepp: beta-glucuronidase reaction product export R529, periplasmatic | R529 [cytosol] -> R529 [periplasm] | several | - | - | -
R529tex: R529 diffusion extracellular to periplasm | R529 [extracellular space] <-> R529 [periplasm] | several | - | - | -
R788tex: R788 (Fostamatinib) diffusion extracellular to periplasm | R788 (Fostamatinib) [extracellular space] <-> R788 (Fostamatinib) [periplasm] | several | - | - | -
REGFNB_GLCtex: regorafenib-N-?î?Ö-glucuronide diffusion extracellular to periplasm | regorafenib-N-ß-glucuronide [extracellular space] <-> regorafenib-N-ß-glucuronide [periplasm] | several | - | - | -
REGFNB_GLCt2pp: Glucuronate transport in via proton symport regorafenib-glucuronide, periplasmatic | proton [periplasm] + regorafenib-N-ß-glucuronide [periplasm] -> proton [cytosol] + regorafenib-N-ß-glucuronide [cytosol] | several | - | - | -
REGFNBtepp: beta-glucuronidase reaction product export regorafenib, periplasmatic | Regorafenib [cytosol] -> Regorafenib [periplasm] | several | - | - | -
REGFNBtex: Regorafenib diffusion extracellular to periplasm | Regorafenib [extracellular space] <-> Regorafenib [periplasm] | several | - | - | -
REP_GLCtex: Repaglinide Acyl-Beta-D-Glucuronide diffusion extracellular to periplasm | Repaglinide Acyl-Beta-D-Glucuronide [extracellular space] <-> Repaglinide Acyl-Beta-D-Glucuronide [periplasm] | several | - | - | -
REP_GLCt2pp: Glucuronate transport in via proton symport Repaglinide Acyl-Beta-D-Glucuronide, periplasmatic | proton [periplasm] + Repaglinide Acyl-Beta-D-Glucuronide [periplasm] -> proton [cytosol] + Repaglinide Acyl-Beta-D-Glucuronide [cytosol] | several | - | - | -
REPtepp: beta-glucuronidase reaction product export Repaglinide, periplasmatic | Repaglinide [cytosol] -> Repaglinide [periplasm] | several | - | - | -
REPtex: Repaglinide diffusion extracellular to periplasm | Repaglinide [extracellular space] <-> Repaglinide [periplasm] | several | - | - | -
RIBFLVtex: Riboflavin diffusion extracellular to periplasm | Riboflavin [extracellular space] <-> Riboflavin [periplasm] | several | - | - | -
RIBFLVt2rpp: riboflavin transport in via proton symport reversible, periplasmatic | proton [periplasm] + Riboflavin [periplasm] <-> proton [cytosol] + Riboflavin [cytosol] | several | - | - | -
RIB_Dtex: D-ribose diffusion extracellular to periplasm | D-ribose [extracellular space] <-> D-ribose [periplasm] | several | - | - | -
RIBabcpp: D-ribose transport via ABC system, periplasmatic | ATP [cytosol] + Water [cytosol] + D-ribose [periplasm] -> ADP [cytosol] + proton [cytosol] + hydrogenphosphate [cytosol] + D-ribose [cytosol] | several | 3.6.3.17 | - | -
RIBABCtepp: D-ribose transport out via ABC system, periplasmatic | ATP [cytosol] + Water [cytosol] + D-ribose [cytosol] -> ADP [cytosol] + proton [cytosol] + hydrogenphosphate [cytosol] + D-ribose [periplasm] | several | - | - | -
RMNtex: L-Rhamnose diffusion extracellular to periplasm | L-Rhamnose [extracellular space] <-> L-Rhamnose [periplasm] | several | - | - | -
RMNt2pp: L-rhamnose transport via proton symport, periplasmatic | proton [periplasm] + L-Rhamnose [periplasm] <-> proton [cytosol] + L-Rhamnose [cytosol] | several | - | - | -
RPN_104557_CB_GLCtex: SKF 104557 Carbamyl Glucuronide diffusion extracellular to periplasm | SKF 104557 Carbamyl Glucuronide [extracellular space] <-> SKF 104557 Carbamyl Glucuronide [periplasm] | several | - | - | -
RPN_104557_CB_GLCt2pp: Glucuronate transport in via proton symport SKF 104557 Carbamyl Glucuronide, periplasmatic | proton [periplasm] + SKF 104557 Carbamyl Glucuronide [periplasm] -> proton [cytosol] + SKF 104557 Carbamyl Glucuronide [cytosol] | several | - | - | -
RPN_104557tepp: beta-glucuronidase reaction product export SKF 104557  (N-Despropyl Ropinirole), periplasmatic | SKF 104557 (N-Despropyl Ropinirole) [cytosol] -> SKF 104557 (N-Despropyl Ropinirole) [periplasm] | several | - | - | -
RPN_104557tex: SKF 104557  (N-Despropyl Ropinirole) diffusion extracellular to periplasm | SKF 104557 (N-Despropyl Ropinirole) [extracellular space] <-> SKF 104557 (N-Despropyl Ropinirole) [periplasm] | several | - | - | -
RPN_96990_GLCtex: SKF 96990 Glucuronide diffusion extracellular to periplasm | SKF 96990 Glucuronide [extracellular space] <-> SKF 96990 Glucuronide [periplasm] | several | - | - | -
RPN_96990_GLCt2pp: Glucuronate transport in via proton symport SKF 96990 Glucuronide, periplasmatic | proton [periplasm] + SKF 96990 Glucuronide [periplasm] -> proton [cytosol] + SKF 96990 Glucuronide [cytosol] | several | - | - | -
RPN_96990tepp: beta-glucuronidase reaction product export SKF 96990, periplasmatic | SKF 96990 [cytosol] -> SKF 96990 [periplasm] | several | - | - | -
RPN_96990tex: SKF 96990 diffusion extracellular to periplasm | SKF 96990 [extracellular space] <-> SKF 96990 [periplasm] | several | - | - | -
RPN_OH_GLCtex: SKF 89124 Glucuronide diffusion extracellular to periplasm | SKF 89124 Glucuronide [extracellular space] <-> SKF 89124 Glucuronide [periplasm] | several | - | - | -
RPN_OH_GLCt2pp: Glucuronate transport in via proton symport SKF 89124 Glucuronide, periplasmatic | proton [periplasm] + SKF 89124 Glucuronide [periplasm] -> proton [cytosol] + SKF 89124 Glucuronide [cytosol] | several | - | - | -
RPN_OHtepp: beta-glucuronidase reaction product export Hydroxy Ropinirole, periplasmatic | Hydroxy Ropinirole [cytosol] -> Hydroxy Ropinirole [periplasm] | several | - | - | -
RPN_OHtex: Hydroxy Ropinirole diffusion extracellular to periplasm | Hydroxy Ropinirole [extracellular space] <-> Hydroxy Ropinirole [periplasm] | several | - | - | -
RSVGLUCtex: rosuvastatin-glucuronide diffusion extracellular to periplasm | rosuvastatin-glucuronide [extracellular space] <-> rosuvastatin-glucuronide [periplasm] | several | - | - | -
RSVGLUCt2pp: Glucuronate transport in via proton symport rosuvastatin-glucuronide, periplasmatic | proton [periplasm] + rosuvastatin-glucuronide [periplasm] -> proton [cytosol] + rosuvastatin-glucuronide [cytosol] | several | - | - | -
RSVtepp: beta-glucuronidase reaction product export rosuvastatin, periplasmatic | rosuvastatin [cytosol] -> rosuvastatin [periplasm] | several | - | - | -
RSVtex: rosuvastatin diffusion extracellular to periplasm | rosuvastatin [extracellular space] <-> rosuvastatin [periplasm] | several | - | - | -
R_6OH_WARF_GLCtex: R-6-Hydroxywarfarin Glucuronate diffusion extracellular to periplasm | R-6-Hydroxywarfarin Glucuronate [extracellular space] <-> R-6-Hydroxywarfarin Glucuronate [periplasm] | several | - | - | -
R_6OH_WARF_GLCt2pp: Glucuronate transport in via proton symport R-6-Hydroxywarfarin Glucuronate, periplasmatic | R-6-Hydroxywarfarin Glucuronate [periplasm] + proton [periplasm] -> R-6-Hydroxywarfarin Glucuronate [cytosol] + proton [cytosol] | several | - | - | -
R_6OH_WARFtepp: beta-glucuronidase reaction product export R-6-Hydroxywarfarin, periplasmatic | R-6-Hydroxywarfarin [cytosol] -> R-6-Hydroxywarfarin [periplasm] | several | - | - | -
R_6OH_WARFtex: R-6-Hydroxywarfarin diffusion extracellular to periplasm | R-6-Hydroxywarfarin [extracellular space] <-> R-6-Hydroxywarfarin [periplasm] | several | - | - | -
R_7OH_WARF_GLCtex: R-7-Hydroxy Warfarin Glucuronate diffusion extracellular to periplasm | R-7-Hydroxy Warfarin Glucuronate [extracellular space] <-> R-7-Hydroxy Warfarin Glucuronate [periplasm] | several | - | - | -
R_7OH_WARF_GLCt2pp: Glucuronate transport in via proton symport R-7-Hydroxy Warfarin Glucuronate, periplasmatic | R-7-Hydroxy Warfarin Glucuronate [periplasm] + proton [periplasm] -> R-7-Hydroxy Warfarin Glucuronate [cytosol] + proton [cytosol] | several | - | - | -
R_7OH_WARFtepp: beta-glucuronidase reaction product export R-7-Hydroxywarfarin, periplasmatic | R-7-Hydroxywarfarin [cytosol] -> R-7-Hydroxywarfarin [periplasm] | several | - | - | -
R_7OH_WARFtex: R-7-Hydroxywarfarin diffusion extracellular to periplasm | R-7-Hydroxywarfarin [extracellular space] <-> R-7-Hydroxywarfarin [periplasm] | several | - | - | -
R_8OH_WARF_GLCtex: R-8-Hydroxywarfarin Glucuronate diffusion extracellular to periplasm | R-8-Hydroxywarfarin Glucuronate [extracellular space] <-> R-8-Hydroxywarfarin Glucuronate [periplasm] | several | - | - | -
R_8OH_WARF_GLCt2pp: Glucuronate transport in via proton symport R-8-Hydroxywarfarin Glucuronate, periplasmatic | R-8-Hydroxywarfarin Glucuronate [periplasm] + proton [periplasm] -> R-8-Hydroxywarfarin Glucuronate [cytosol] + proton [cytosol] | several | - | - | -
R_8OH_WARFtepp: beta-glucuronidase reaction product export R-8-Hydroxywarfarin, periplasmatic | R-8-Hydroxywarfarin [cytosol] -> R-8-Hydroxywarfarin [periplasm] | several | - | - | -
R_8OH_WARFtex: R-8-Hydroxywarfarin diffusion extracellular to periplasm | R-8-Hydroxywarfarin [extracellular space] <-> R-8-Hydroxywarfarin [periplasm] | several | - | - | -
SALCNtex: Salicin diffusion extracellular to periplasm | Salicin [extracellular space] <-> Salicin [periplasm] | several | - | - | -
SALCptspp: salicin transport via PEP:Pyr PTS, periplasmatic | Phosphoenolpyruvate [cytosol] + Salicin [periplasm] -> Pyruvate [cytosol] + Salicin 6-phosphate [cytosol] | several | - | - | -
SBT_Dtex: D-glucitol diffusion extracellular to periplasm | D-glucitol [extracellular space] <-> D-glucitol [periplasm] | several | - | - | -
SBTptspp: D sorbitol transport via PEPPyr PTS, periplasmatic | Phosphoenolpyruvate [cytosol] + D-glucitol [periplasm] -> Pyruvate [cytosol] + D-Sorbitol 6-phosphate [cytosol] | several | - | - | -
SB_611855tepp: beta-glucuronidase reaction product export Sb-611855 (Intermediate Of M3), periplasmatic | Sb-611855 (Intermediate Of M3) [cytosol] -> Sb-611855 (Intermediate Of M3) [periplasm] | several | - | - | -
SB_611855tex: Sb-611855 (Intermediate Of M3) diffusion extracellular to periplasm | Sb-611855 (Intermediate Of M3) [extracellular space] <-> Sb-611855 (Intermediate Of M3) [periplasm] | several | - | - | -
SB_Ytepp: beta-glucuronidase reaction product export Sb_Y (Intermediate Of M4), periplasmatic | Sb_Y (Intermediate Of M4) [cytosol] -> Sb_Y (Intermediate Of M4) [periplasm] | several | - | - | -
SB_Ytex: Sb_Y (Intermediate Of M4) diffusion extracellular to periplasm | Sb_Y (Intermediate Of M4) [extracellular space] <-> Sb_Y (Intermediate Of M4) [periplasm] | several | - | - | -
SCH_488128tex: SCH 488128 diffusion extracellular to periplasm | SCH 488128 [extracellular space] <-> SCH 488128 [periplasm] | several | - | - | -
SCH_488128t2pp: Glucuronate transport in via proton symport SCH 488128, periplasmatic | proton [periplasm] + SCH 488128 [periplasm] -> proton [cytosol] + SCH 488128 [cytosol] | several | - | - | -
SCH_57871_GLCtex: SCH 57871 Glucuronide diffusion extracellular to periplasm | SCH 57871 Glucuronide [extracellular space] <-> SCH 57871 Glucuronide [periplasm] | several | - | - | -
SCH_57871_GLCt2pp: Glucuronate transport in via proton symport SCH 57871 Glucuronide, periplasmatic | proton [periplasm] + SCH 57871 Glucuronide [periplasm] -> proton [cytosol] + SCH 57871 Glucuronide [cytosol] | several | - | - | -
SCH_57871tepp: beta-glucuronidase reaction product export SCH 57871, periplasmatic | SCH 57871 [cytosol] -> SCH 57871 [periplasm] | several | - | - | -